One subsystem of C_comes_ATCC27758 (cumbof/muODE), a genome-scale metabolic model of an organism or community that the file does not name: 7 reactions and 1 gene.

1. fumarate reductase, EC 1.3.5.1
   Fumarate + Menaquinol 8 -> Succinate + Menaquinone 8  (cytosol)
   Genes: NZ_DS499514_1_14

2. fumarate reductase complex (i.e. FRD, involved in anaerobic respiration, repressed in aerobic respiration), EC 1.3.5.1
   Succinate + Ubiquinone-8 -> Fumarate + Ubiquinol-8  (cytosol)
   Genes: NZ_DS499514_1_14

3. fumarate reductase, EC 1.3.5.1
   Fumarate + 2-Demethylmenaquinol 8 -> Succinate + 2-Demethylmenaquinone 8  (cytosol)
   Genes: NZ_DS499514_1_14

4. Succinic dehydrogenase, EC 1.3.5.1
   Succinate + Ubiquinone-6 -> Fumarate + Ubiquinol-6  (cytosol)
   Genes: NZ_DS499514_1_14

5. fumarate reductase, EC 1.3.5.1
   Fumarate + Menaquinol6 -> Succinate + Menaquinone6  (cytosol)
   Genes: NZ_DS499514_1_14

6. succinate dehydrogenase (menaquinol 7:0 proton), EC 1.3.5.1
   Fumarate [cytosol] + mql7 [extracellular space] <-> Succinate [cytosol] + Menaquinone 7 [extracellular space]
   Genes: NZ_DS499514_1_14

7. succinate dehydrogenase (methylmenaquinol 7: 0proton), EC 1.3.5.1
   Fumarate [cytosol] + methymenaquinol 7 [extracellular space] -> Succinate [cytosol] + methylmenaquinone 7 [extracellular space]
   Genes: NZ_DS499514_1_14

Subsystem: hydrogen to fumarate electron transfer